One subsystem of Fischerella-sp-NIES-3754 (paromita98/RECONSTRUCTION-OF-GENOME-SCALE-METABOLIC-MODEL), a genome-scale metabolic model of an organism or community that the file does not name: 9 reactions and 1 gene.

1. (2E,6E)-farnesyl-diphosphate:isopentenyl-diphosphate cistransferase (adding 8 isopentenyl units), EC 2.5.1.31
   7 Isopentenyldiphosphate + trans,trans,cis-Geranylgeranyl diphosphate => 7 PPi + 7 H+ + Bactoprenyl diphosphate  (cytosol)
   Genes: NZ_AP017305_1_822753_823433

2. Undecaprenyl-diphosphate phosphohydrolase, EC 3.6.1.27
   H2O + Bactoprenyl diphosphate => Phosphate + 2 H+ + Undecaprenylphosphate  (cytosol)

3. trans,trans,cis-geranylgeranyl-diphosphate:isopentenyl-diphosphate, EC 2.5.1.31
   H+ + Isopentenyldiphosphate + trans,trans,cis-Geranylgeranyl diphosphate => PPi + ditrans,dicis-Pentaprenyl diphosphate  (cytosol)
   Genes: NZ_AP017305_1_822753_823433

4. ditrans,dicis-pentaprenyl-diphosphate:isopentenyl-diphosphate, EC 2.5.1.31
   Isopentenyldiphosphate + ditrans,dicis-Pentaprenyl diphosphate => PPi + H+ + ditrans,tricis-Hexaprenyl diphosphate  (cytosol)
   Genes: NZ_AP017305_1_822753_823433

5. ditrans,tricis-hexaprenyl-diphosphate:isopentenyl-diphosphate, EC 2.5.1.31
   Isopentenyldiphosphate + ditrans,tricis-Hexaprenyl diphosphate => PPi + H+ + ditrans,tetracis-Heptaprenyl diphosphate  (cytosol)
   Genes: NZ_AP017305_1_822753_823433

6. ditrans,tetracis-heptaprenyl-diphosphate:isopentenyl-diphosphate, EC 2.5.1.31
   Isopentenyldiphosphate + ditrans,tetracis-Heptaprenyl diphosphate => PPi + H+ + ditrans,pentacis-Octaprenyl diphosphate  (cytosol)
   Genes: NZ_AP017305_1_822753_823433

7. ditrans,pentacis-octaprenyl-diphosphate:isopentenyl-diphosphate, EC 2.5.1.31
   Isopentenyldiphosphate + ditrans,pentacis-Octaprenyl diphosphate => PPi + H+ + ditrans,hexacis-Nonaprenyl diphosphate  (cytosol)
   Genes: NZ_AP017305_1_822753_823433

8. ditrans,hexacis-nonaprenyl-diphosphate:isopentenyl-diphosphate, EC 2.5.1.31
   Isopentenyldiphosphate + ditrans,hexacis-Nonaprenyl diphosphate => PPi + 3 H+ + all trans Decaprenyl diphosphate  (cytosol)
   Genes: NZ_AP017305_1_822753_823433

9. Di-trans-poly-cis-decaprenylcistransferase, EC 2.5.1.31
   Isopentenyldiphosphate + all trans Decaprenyl diphosphate => PPi + H+ + Bactoprenyl diphosphate  (cytosol)
   Genes: NZ_AP017305_1_822753_823433

Subsystem: di-trans,poly-cis-undecaprenyl phosphate biosynthesis